One subsystem of model_acaldus2 (ruirnunes/MicrobialCommunity), a genome-scale metabolic model of an organism or community that the file does not name: 19 reactions and 15 genes.

- (3R)-3-Hydroxytetradecanoyl-[acyl-carrier protein] + UDP-N-acetyl-alpha-D-glucosamine => UDP-3-O-(3-hydroxytetradecanoyl)-N-acetylglucosamine + Acyl-carrier protein in the cytoplasmic. (3R)-3-Hydroxytetradecanoyl-[acyl-carrier protein] + UDP-N-acetyl-alpha-D-glucosamine => Acyl-carrier protein + UDP-3-O-(3-hydroxytetradecanoyl)-N-acetylglucosamine (EC 2.3.1.129), encoded by Atc_0853.
- UDP-3-O-(3-hydroxytetradecanoyl)-N-acetylglucosamine + H2O => Acetate + UDP-3-O-(3-hydroxytetradecanoyl)-D-glucosamine in the cytoplasmic. UDP-3-O-(3-hydroxytetradecanoyl)-N-acetylglucosamine + H2O => UDP-3-O-(3-hydroxytetradecanoyl)-D-glucosamine + Acetate (EC 3.5.1.108), encoded by Atc_2646.
- (3R)-3-Hydroxytetradecanoyl-[acyl-carrier protein] + UDP-3-O-(3-hydroxytetradecanoyl)-D-glucosamine => UDP-2,3-bis(3-hydroxytetradecanoyl)glucosamine + Acyl-carrier protein in the cytoplasmic. UDP-3-O-(3-hydroxytetradecanoyl)-D-glucosamine + (3R)-3-Hydroxytetradecanoyl-[acyl-carrier protein] => UDP-2,3-bis(3-hydroxytetradecanoyl)glucosamine + Acyl-carrier protein (EC 2.3.1.191), encoded by Atc_0851.
- Lipid X + UDP-2,3-bis(3-hydroxytetradecanoyl)glucosamine => UDP + Lipid A disaccharide in the cytoplasmic. UDP-2,3-bis(3-hydroxytetradecanoyl)glucosamine + Lipid X => UDP + Lipid A disaccharide (EC 2.4.1.182), encoded by Atc_0856.
- Lipid A disaccharide + ATP => ADP + 2,3,2'3'-Tetrakis(3-hydroxytetradecanoyl)-D-glucosaminyl-1,6-beta-D-glucosamine 1,4'-bisphosphate in the cytoplasmic. ATP + Lipid A disaccharide => ADP + 2,3,2'3'-Tetrakis(3-hydroxytetradecanoyl)-D-glucosaminyl-1,6-beta-D-glucosamine 1,4'-bisphosphate (EC 2.7.1.130), encoded by Atc_0324.
- 2,3,2'3'-Tetrakis(3-hydroxytetradecanoyl)-D-glucosaminyl-1,6-beta-D-glucosamine 1,4'-bisphosphate + CMP-3-deoxy-D-manno-octulosonate => 3-Deoxy-D-manno-octulosonyl-lipid IV(A) + CMP in the cytoplasmic. 2,3,2'3'-Tetrakis(3-hydroxytetradecanoyl)-D-glucosaminyl-1,6-beta-D-glucosamine 1,4'-bisphosphate + CMP-3-deoxy-D-manno-octulosonate => 3-Deoxy-D-manno-octulosonyl-lipid IV(A) + CMP (EC 2.4.99.12), encoded by Atc_0385.
- 3-Deoxy-D-manno-octulosonyl-lipid IV(A) + CMP-3-deoxy-D-manno-octulosonate => KDO2-lipid IVA + CMP in the cytoplasmic. 3-Deoxy-D-manno-octulosonyl-lipid IV(A) + CMP-3-deoxy-D-manno-octulosonate => KDO2-lipid IVA + CMP (EC 2.4.99.13), encoded by Atc_0385.
- Dodecanoyl-[acyl-carrier protein] + KDO2-lipid IVA => Lauroyl-KDO2-lipid IV(A) + Acyl-carrier protein in the cytoplasmic. Dodecanoyl-[acyl-carrier protein] + KDO2-lipid IVA => Lauroyl-KDO2-lipid IV(A) + Acyl-carrier protein (EC 2.3.1.241), encoded by Atc_2827.
- Lauroyl-KDO2-lipid IV(A) + Tetradecanoyl-[acp] => KDO2-lipid A + Acyl-carrier protein in the cytoplasmic. Tetradecanoyl-[acp] + Lauroyl-KDO2-lipid IV(A) => KDO2-lipid A + Acyl-carrier protein (EC 2.3.1.243), no gene assigned.
- UDP-2,3-bis(3-hydroxytetradecanoyl)glucosamine + H2O => Lipid X + UMP in the cytoplasmic. UDP-2,3-bis(3-hydroxytetradecanoyl)glucosamine + H2O => UMP + Lipid X (EC 3.6.1.54), encoded by Atc_2449.
- Sedoheptulose 7-phosphate <=> D-glycero-beta-D-manno-Heptose 7-phosphate in the cytoplasmic. Sedoheptulose 7-phosphate <=> D-glycero-beta-D-manno-Heptose 7-phosphate (EC 5.3.1.28), encoded by Atc_2763.
- ATP + D-glycero-beta-D-manno-Heptose 7-phosphate => D-glycero-beta-D-manno-Heptose 1,7-bisphosphate + ADP in the cytoplasmic. ATP + D-glycero-beta-D-manno-Heptose 7-phosphate => ADP + D-glycero-beta-D-manno-Heptose 1,7-bisphosphate (EC 2.7.1.167), encoded by Atc_2293.
- D-glycero-beta-D-manno-Heptose 1,7-bisphosphate + H2O => Orthophosphate + D-glycero-beta-D-manno-Heptose 1-phosphate in the cytoplasmic. D-glycero-beta-D-manno-Heptose 1,7-bisphosphate + H2O => D-glycero-beta-D-manno-Heptose 1-phosphate + Orthophosphate (EC 3.1.3.82), encoded by Atc_2390.
- ATP + D-glycero-beta-D-manno-Heptose 1-phosphate => Diphosphate + ADP-D-glycero-beta-D-manno-heptose in the cytoplasmic. ATP + D-glycero-beta-D-manno-Heptose 1-phosphate => Diphosphate + ADP-D-glycero-beta-D-manno-heptose (EC 2.7.7.70), encoded by Atc_2293 or Atc_2763.
- ADP-D-glycero-beta-D-manno-heptose => ADP-L-glycero-beta-D-manno-heptose in the cytoplasmic. ADP-D-glycero-beta-D-manno-heptose => ADP-L-glycero-beta-D-manno-heptose (EC 5.1.3.20), encoded by Atc_1647.
- D-Arabinose 5-phosphate <=> D-Ribulose 5-phosphate in the cytoplasmic. D-Arabinose 5-phosphate <=> D-Ribulose 5-phosphate, no gene assigned.
- Phosphoenolpyruvate + D-Arabinose 5-phosphate + H2O => Orthophosphate + 3-Deoxy-D-manno-octulosonate 8-phosphate in the cytoplasmic. Phosphoenolpyruvate + D-Arabinose 5-phosphate + H2O => 3-Deoxy-D-manno-octulosonate 8-phosphate + Orthophosphate (EC 2.5.1.55), encoded by Atc_1828.
- 3-Deoxy-D-manno-octulosonate 8-phosphate + H2O => Orthophosphate + 3-Deoxy-D-manno-octulosonate in the cytoplasmic. 3-Deoxy-D-manno-octulosonate 8-phosphate + H2O => 3-Deoxy-D-manno-octulosonate + Orthophosphate (EC 3.1.3.45), encoded by Atc_0368.
- CTP + 3-Deoxy-D-manno-octulosonate => Diphosphate + CMP-3-deoxy-D-manno-octulosonate in the cytoplasmic. CTP + 3-Deoxy-D-manno-octulosonate => Diphosphate + CMP-3-deoxy-D-manno-octulosonate (EC 2.7.7.38), encoded by Atc_0326.

Subsystem: Lipopolysaccharide biosynthesis